One subsystem of AGORA2 Escherichia coli O103H25 str CVM9340, a genome-scale metabolic model of Escherichia coli O103H25 str CVM9340, version 2.01: 15 reactions and 18 genes.

1. 3,4-Dihydroxy-2-butanone-4-phosphate synthase, EC 4.1.99.12
   D-ribulose 5-phosphate(2-) → 3,4-dihydroxy-2-butanone 4-phosphate + Formate + proton  (cytosol)
   Genes: 1165940.3.2254_6.peg
   MetaNetX MNXR26412

2. riboflavin synthase, EC 2.5.1.9
   4-(1-D-Ribitylamino)-5-aminouracil + 3,4-dihydroxy-2-butanone 4-phosphate → 6,7-Dimethyl-8-(1-D-ribityl)lumazine + 2 Water + hydrogenphosphate  (cytosol)
   Genes: 1165940.3.497_8.peg
   MetaNetX MNXR82301

3. riboflavin synthase, EC 2.5.1.9
   2 6,7-Dimethyl-8-(1-D-ribityl)lumazine → 4-(1-D-Ribitylamino)-5-aminouracil + Riboflavin  (cytosol)
   Genes: 1165940.3.2377_10.peg
   MetaNetX MNXR84099

4. Riboflavin Kinase, EC 2.7.1.26
   ATP + Riboflavin → ADP + FMN + proton  (cytosol)
   Genes: 1165940.3.2918_19_17.peg
   KEGG R00549; MetaNetX MNXR103429

5. Acid Phosphatase (FMN), EC 3.1.3.2
   FMN + Water → hydrogenphosphate + Riboflavin  (cytosol)
   Genes: WP_000114234.1
   MetaNetX MNXR68280

6. FMN Adenylyltransferase, EC 2.7.7.2
   ATP + FMN + proton → Flavin adenine dinucleotide oxidized + Diphosphate  (cytosol)
   Genes: 1165940.3.2918_19_17.peg
   Rhea 17240; KEGG R00161; MetaNetX MNXR95501

7. FMN reductase, EC 1.5.1.29
   FMN + proton + Nicotinamide adenine dinucleotide - reduced → Reduced FMN + Nicotinamide adenine dinucleotide  (cytosol)
   Genes: BD78_RS11820 or WP_001028095.1
   MetaNetX MNXR69003

8. diaminohydroxyphosphoribosylaminopryrimidine deaminase (25drapp), EC 3.5.4.26
   2,5-Diamino-6-(ribosylamino)-4-(3H)-pyrimidinone 5-phosphate + Water + proton → 5-Amino-6-(5-phosphoribosylamino)uracil + Ammonium  (cytosol)
   Genes: 1165940.3.496_2_5.peg

9. 5-amino-6-(5-phosphoribosylamino)uracil reductase, EC 1.1.1.193
   5-Amino-6-(5-phosphoribosylamino)uracil + proton + Nicotinamide adenine dinucleotide phosphate - reduced → 5-Amino-6-(5-phosphoribitylamino)uracil + Nicotinamide adenine dinucleotide phosphate  (cytosol)
   Genes: 1165940.3.496_2_5.peg
   MetaNetX MNXR745

10. pyrimidine phosphatase, EC 3.1.3.-
   5-Amino-6-(5-phosphoribitylamino)uracil + Water → 4-(1-D-Ribitylamino)-5-aminouracil + hydrogenphosphate  (cytosol)
   Genes: WP_001307855.1
   MetaNetX MNXR4352

11. Ferroxidase, EC 1.16.3.1
   4 Fe2+ + 4 proton + O2 → 4 Fe3+ + 2 Water  (cytosol)
   Genes: BD78_RS05750
   MetaNetX MNXR2250

12. GTP cyclohydrolase II, EC 3.5.4.25
   GTP + 3 Water → 2,5-Diamino-6-hydroxy-4-(5-phosphoribosylamino)-pyrimidine + Formate + 2 proton + Diphosphate  (cytosol)
   Genes: 1165940.3.4296.peg
   MetaNetX MNXR2835

13. diaminohydroxyphosphoribosylaminopyrimidine deaminase, EC 3.5.4.26
   2,5-Diamino-6-hydroxy-4-(5-phosphoribosylamino)-pyrimidine + Water + proton → 5-Amino-6-(5-phosphoribosylamino)uracil + Ammonium  (cytosol)
   Genes: (BD78_RS23040 and BD78_RS23040) or BD78_RS22680
   MetaNetX MNXR82287

14. GTP diphosphokinase, EC 2.7.6.5
   ATP + GTP → AMP + Guanosine 3-diphosphate 5-triphosphate + proton  (cytosol)
   Genes: BD78_RS24765 or BD78_RS01885 or WP_000226815.1
   MetaNetX MNXR69192

15. 5-Nucleotidase (dTMP), EC 3.1.3.35, 3.1.3.5, 3.1.3.89
   Water + NMN → hydrogenphosphate + N-Ribosylnicotinamide  (cytosol)
   Genes: BD78_RS08115 or BD78_RS20390
   MetaNetX MNXR15016

Genes: WP_000114234.1, 1165940.3.496_2_5.peg, 1165940.3.2254_6.peg, BD78_RS23040, BD78_RS22680, BD78_RS05750, 1165940.3.2918_19_17.peg, BD78_RS11820, WP_001028095.1, 1165940.3.4296.peg, BD78_RS24765, BD78_RS01885, WP_000226815.1, BD78_RS08115, BD78_RS20390, WP_001307855.1, 1165940.3.497_8.peg, 1165940.3.2377_10.peg

Subsystem: Vitamin B2 metabolism